beta-Alanine metabolism in Vibrio cholerae O1 str. 2010EL-1786
Subsystem of Path2Models BMID000000140810, a genome-scale metabolic model of Vibrio cholerae O1 str. 2010EL-1786. It holds 7 reactions and 7 genes.
The model assigns no subsystems; reactions are grouped by the KEGG pathway of their KEGG reaction, so a group may be only a fragment of its pathway. Arrows are two-way because the pipeline did not curate directions.

1. 4-aminobutanal:NAD+ 1-oxidoreductase (MNXR337_i), EC 1.2.1.-, 1.2.1.19, 1.2.1.3
   H2O + 4-ammoniobutanal + NAD(+) <-> 2 H(+) + NADH(2-) + 4-aminobutanoate  (intracellular)
   Genes: Vch1786_I0326 or Vch1786_I1312

2. 3-aminopropanal:NAD+ oxidoreductase (MNXR938_i), EC 1.2.1.-, 1.2.1.19, 1.2.1.3, 1.2.1.5, 1.2.1.8
   H2O + 3-ammoniopropanal + NAD(+) <-> 2 H(+) + NADH(2-) + beta-alanine zwitterion  (intracellular)
   Genes: Vch1786_I0326 or Vch1786_I1312

3. beta-alanine:2-oxoglutarate aminotransferase (MNXR32735_i), EC 2.6.1.19, 2.6.1.55
   3-oxopropanoate + L-glutamate <-> beta-alanine zwitterion + 2-oxoglutarate  (intracellular)
   Genes: Vch1786_II0290

4. (R)-Pantoate:beta-alanine ligase (AMP-forming) (MNXR4088_i), EC 6.3.2.1
   H(+) + diphosphate(3-) + AMP + (R)-pantothenate <-> beta-alanine zwitterion + ATP + (R)-pantoate  (intracellular)
   Genes: Vch1786_I2902

5. L-aspartate 1-carboxy-lyase (beta-alanine-forming) (MNXR855_i), EC 4.1.1.11, 4.1.1.15
   H(+) + L-aspartate(1-) <-> CO(2) + beta-alanine zwitterion  (intracellular)
   Genes: Vch1786_I0653

6. L-Alanine:3-oxopropanoate aminotransferase (MNXR738_i), EC 2.6.1.18
   3-oxopropanoate + L-alanine zwitterion <-> beta-alanine zwitterion + pyruvate  (intracellular)
   Genes: Vch1786_II0290

7. 3-Hydroxypropionyl-CoA hydro-lyase (MNXR4458_i), EC 4.2.1.116, 4.2.1.17
   H2O + acryloyl-CoA(4-) <-> 3-hydroxypropanoyl-CoA(4-)  (intracellular)
   Genes: Vch1786_I0550 or Vch1786_I2427

Genes: Vch1786_I0326, Vch1786_I1312, Vch1786_I0550, Vch1786_I2427, Vch1786_II0290, Vch1786_I2902, Vch1786_I0653